Pathway: Biosynthesis of secondary metabolites - Bradyrhizobium vignae (part 3 of 3)
KEGG pathway bvz01110
Organism: Bradyrhizobium vignae (Prokaryotes > Bacteria > Alphaproteobacteria > Bradyrhizobium)
Genes are placed on KEGG's reference pathway by orthology. The organism may not use every step.

[Further reactions]
  L-Ornithine <=> Putrescine. L-Ornithine <=> Putrescine + CO2 (R00670, EC 4.1.1.17). Catalysed by ornithine decarboxylase: speF (BRAD3257_1000).
  sn-Glycerol 3-phosphate <=> Glycerone phosphate. sn-Glycerol 3-phosphate + NAD+ <=> Glycerone phosphate + NADH + H+ (R00842, EC 1.1.1.94). Catalysed by glycerol-3-phosphate dehydrogenase (NAD(P)+): gpsA (BRAD3257_0275).
  sn-Glycerol 3-phosphate <=> Glycerone phosphate. sn-Glycerol 3-phosphate + NADP+ <=> Glycerone phosphate + NADPH + H+ (R00844, EC 1.1.1.94). Catalysed by glycerol-3-phosphate dehydrogenase (NAD(P)+): gpsA.
  sn-Glycerol 3-phosphate <=> Glycerone phosphate. sn-Glycerol 3-phosphate + FAD <=> Glycerone phosphate + FADH2 (R00848, EC 1.1.5.3). Catalysed by glycerol-3-phosphate dehydrogenase: glpD (BRAD3257_6623), glpD (BRAD3257_7989).
  sn-Glycerol 3-phosphate <=> 1-Acyl-sn-glycerol 3-phosphate. Acyl phosphate + sn-Glycerol 3-phosphate <=> 1-Acyl-sn-glycerol 3-phosphate + Orthophosphate (R12241, EC 2.3.1.275). Catalysed by acyl phosphate:glycerol-3-phosphate acyltransferase: plsY (BRAD3257_3949).
  D-Ribulose 5-phosphate <=> D-Xylulose 5-phosphate (R01529, EC 5.1.3.1). Catalysed by ribulose-phosphate 3-epimerase: cbbE (BRAD3257_3426), rpe (BRAD3257_6449).
  2-Polyprenyl-6-methoxyphenol <=> 2-Polyprenyl-6-methoxy-1,4-benzoquinone. 2-Polyprenyl-6-methoxyphenol + Oxygen <=> 2-Polyprenyl-6-methoxy-1,4-benzoquinone + H2O (R08773, EC 1.14.13.-). Catalysed by 2-octaprenyl-6-methoxyphenol hydroxylase: BRAD3257_0239, BRAD3257_4432.
  2-Polyprenyl-6-methoxy-1,4-benzoquinone <=> 2-Polyprenyl-3-methyl-6-methoxy-1,4-benzoquinone. 2-Polyprenyl-6-methoxy-1,4-benzoquinone + S-Adenosyl-L-methionine <=> 2-Polyprenyl-3-methyl-6-methoxy-1,4-benzoquinone + S-Adenosyl-L-homocysteine (R08774). Catalysed by demethylmenaquinone methyltransferase / 2-methoxy-6-polyprenyl-1,4-benzoquinol methylase: ubiE.
  D-Fructose 6-phosphate <=> D-Fructose 1,6-bisphosphate. ATP + D-Fructose 6-phosphate <=> ADP + D-Fructose 1,6-bisphosphate (R00756, EC 2.7.1.11). Catalysed by ATP-dependent phosphofructokinase / diphosphate-dependent phosphofructokinase: BRAD3257_5864.
  D-Fructose 1,6-bisphosphate <=> Glycerone phosphate + D-Glyceraldehyde 3-phosphate (R01068, EC 4.1.2.13). Catalysed by fructose 1,6-bisphosphate aldolase/phosphatase: BRAD3257_5863; fructose-bisphosphate aldolase, class I: BRAD3257_8115; fructose-bisphosphate aldolase, class II: cfxB (BRAD3257_6453), fda (BRAD3257_8114).
  D-Glyceraldehyde 3-phosphate <=> Glycerone phosphate (R01015, EC 5.3.1.1). Catalysed by triosephosphate isomerase (TIM): tpiA (BRAD3257_4237).
  D-Glyceraldehyde 3-phosphate <=> 3-Phospho-D-glyceroyl phosphate. D-Glyceraldehyde 3-phosphate + Orthophosphate + NAD+ <=> 3-Phospho-D-glyceroyl phosphate + NADH + H+ (R01061, EC 1.2.1.12). Catalysed by glyceraldehyde 3-phosphate dehydrogenase (phosphorylating): epd (BRAD3257_8112).
  D-Glyceraldehyde 3-phosphate + D-Fructose 6-phosphate <=> D-Erythrose 4-phosphate + D-Xylulose 5-phosphate. D-Fructose 6-phosphate + D-Glyceraldehyde 3-phosphate <=> D-Erythrose 4-phosphate + D-Xylulose 5-phosphate (R01067, EC 2.2.1.1). Catalysed by transketolase: BRAD3257_2399, BRAD3257_5626, BRAD3257_5627, tklB (BRAD3257_6454), cbbT (BRAD3257_8111).
  D-Glyceraldehyde 3-phosphate + Sedoheptulose 7-phosphate <=> D-Xylulose 5-phosphate + D-Ribose 5-phosphate. Sedoheptulose 7-phosphate + D-Glyceraldehyde 3-phosphate <=> D-Ribose 5-phosphate + D-Xylulose 5-phosphate (R01641, EC 2.2.1.1). Catalysed by transketolase: BRAD3257_2399, BRAD3257_5626, BRAD3257_5627, tklB, cbbT.
  D-Ribose 5-phosphate <=> 5-Phospho-alpha-D-ribose 1-diphosphate. ATP + D-Ribose 5-phosphate <=> AMP + 5-Phospho-alpha-D-ribose 1-diphosphate (R01049, EC 2.7.6.1). Catalysed by ribose-phosphate pyrophosphokinase: prsA (BRAD3257_1196).
  D-Ribose 5-phosphate <=> D-Ribulose 5-phosphate (R01056, EC 5.3.1.6). Catalysed by ribose 5-phosphate isomerase A: rpiA (BRAD3257_5277).
  D-Glyceraldehyde 3-phosphate + Sedoheptulose 7-phosphate <=> D-Erythrose 4-phosphate + D-Fructose 6-phosphate. Sedoheptulose 7-phosphate + D-Glyceraldehyde 3-phosphate <=> D-Erythrose 4-phosphate + D-Fructose 6-phosphate (R08575, EC 2.2.1.2). Catalysed by transaldolase / glucose-6-phosphate isomerase: BRAD3257_2497.
  D-Fructose 6-phosphate <=> D-Fructose 1,6-bisphosphate. D-Fructose 1,6-bisphosphate + H2O <=> D-Fructose 6-phosphate + Orthophosphate (R00762, EC 3.1.3.11). Catalysed by fructose 1,6-bisphosphate aldolase/phosphatase: BRAD3257_5863; fructose-1,6-bisphosphatase I: fbp (BRAD3257_6456); fructose-1,6-bisphosphatase II / sedoheptulose-1,7-bisphosphatase: glpX (BRAD3257_4670).
  D-Fructose 6-phosphate <=> D-Fructose 1,6-bisphosphate. Diphosphate + D-Fructose 6-phosphate <=> Orthophosphate + D-Fructose 1,6-bisphosphate (R00764, EC 2.7.1.90). Catalysed by ATP-dependent phosphofructokinase / diphosphate-dependent phosphofructokinase: BRAD3257_5864.
  L-2-Aminoadipate <=> 2-Oxoadipate. L-2-Aminoadipate + 2-Oxoglutarate <=> 2-Oxoadipate + L-Glutamate (R01939, EC 2.6.1.39). Catalysed by 2-aminoadipate transaminase: BRAD3257_6411, BRAD3257_7315.
  2-Oxoadipate <=> Glutaryl-CoA. 2-Oxoadipate + CoA + NAD+ <=> Glutaryl-CoA + CO2 + NADH + H+ (R01933, EC 1.2.1.-). Catalysed by dihydrolipoyl dehydrogenase: lpd, lpdV, lpdA; 2-oxoglutarate dehydrogenase E2 component (dihydrolipoamide succinyltransferase): sucB.
  Glutaryl-CoA <=> Crotonoyl-CoA. Glutaryl-CoA + Electron-transferring flavoprotein <=> Crotonoyl-CoA + Reduced electron-transferring flavoprotein + CO2 (R02488, EC 1.3.8.6). Catalysed by glutaryl-CoA dehydrogenase: gcdH (BRAD3257_6407).
  Indole <=> L-Tryptophan. L-Serine + Indole <=> L-Tryptophan + H2O (R00674, EC 4.2.1.20). Catalysed by tryptophan synthase alpha chain: trpA; tryptophan synthase beta chain: trpB.
  L-Arginine <=> Urea + L-Ornithine. L-Arginine + H2O <=> L-Ornithine + Urea (R00551, EC 3.5.3.1). Catalysed by arginase: arcA (BRAD3257_3021).
  Urea-1-carboxylate <=> CO2. Urea-1-carboxylate + H2O <=> 2 CO2 + 2 Ammonia (R00005, EC 3.5.1.54). Catalysed by allophanate hydrolase: BRAD3257_0587, atzF (BRAD3257_8682).
  Agmatine <=> N-Carbamoylputrescine. Agmatine + H2O <=> N-Carbamoylputrescine + Ammonia (R01416, EC 3.5.3.12). Catalysed by agmatine deiminase: BRAD3257_1505.
  Propanoyl-CoA <=> (S)-Methylmalonyl-CoA. ATP + Propanoyl-CoA + HCO3- <=> ADP + Orthophosphate + (S)-Methylmalonyl-CoA (R01859, EC 6.4.1.3). Catalysed by propionyl-CoA carboxylase alpha subunit: BRAD3257_3820; propionyl-CoA carboxylase beta subunit: pccB (BRAD3257_3736).
  Prephenate <=> 3-(4-Hydroxyphenyl)pyruvate. Prephenate + NAD+ <=> 3-(4-Hydroxyphenyl)pyruvate + CO2 + NADH + H+ (R01728, EC 1.3.1.12). Catalysed by cyclohexadieny/prephenate dehydrogenase: tyrC.
  Isocitrate <=> Oxalosuccinate. Isocitrate + NADP+ <=> Oxalosuccinate + NADPH + H+ (R01899, EC 1.1.1.42). Catalysed by isocitrate dehydrogenase: icd (BRAD3257_3361).
  Oxalosuccinate <=> 2-Oxoglutarate. Oxalosuccinate <=> 2-Oxoglutarate + CO2 (R00268, EC 1.1.1.42). Catalysed by isocitrate dehydrogenase: icd.
  (S)-Malate <=> Fumarate. (S)-Malate <=> Fumarate + H2O (R01082, EC 4.2.1.2). Catalysed by fumarate hydratase, class I: fumA (BRAD3257_3318); fumarate hydratase, class II: fumC (BRAD3257_2719).
  D-Glucose 1-phosphate <=> alpha-D-Glucose 6-phosphate (R00959, EC 5.4.2.2). Catalysed by phosphoglucomutase: pgm (BRAD3257_6673); phosphomannomutase / phosphoglucomutase: BRAD3257_8559.
  alpha-D-Glucose 6-phosphate <=> beta-D-Glucose 6-phosphate (R02739, EC 5.3.1.9). Catalysed by transaldolase / glucose-6-phosphate isomerase: BRAD3257_2497.
  beta-D-Glucose 6-phosphate <=> D-Glucono-1,5-lactone 6-phosphate. beta-D-Glucose 6-phosphate + NADP+ <=> D-Glucono-1,5-lactone 6-phosphate + NADPH + H+ (R02736, EC 1.1.1.363, 1.1.1.49). Catalysed by glucose-6-phosphate 1-dehydrogenase: zwf (BRAD3257_2495).
  D-Glucono-1,5-lactone 6-phosphate <=> 6-Phospho-D-gluconate. D-Glucono-1,5-lactone 6-phosphate + H2O <=> 6-Phospho-D-gluconate (R02035, EC 3.1.1.31). Catalysed by 6-phosphogluconolactonase: BRAD3257_2494; 6-phosphogluconolactonase: pgl (BRAD3257_0468).
  6-Phospho-D-gluconate <=> D-Ribulose 5-phosphate. 6-Phospho-D-gluconate + NADP+ <=> D-Ribulose 5-phosphate + CO2 + NADPH + H+ (R01528, EC 1.1.1.44). Catalysed by 6-phosphogluconate dehydrogenase: yqeC (BRAD3257_2496).
  6-Phospho-D-gluconate <=> D-Ribulose 5-phosphate. 6-Phospho-D-gluconate + NAD+ <=> D-Ribulose 5-phosphate + CO2 + NADH + H+ (R10221, EC 1.1.1.343). Catalysed by 6-phosphogluconate dehydrogenase: yqeC.
  beta-D-Glucose 6-phosphate <=> D-Glucono-1,5-lactone 6-phosphate. beta-D-Glucose 6-phosphate + NAD+ <=> D-Glucono-1,5-lactone 6-phosphate + NADH + H+ (R10907, EC 1.1.1.363). Catalysed by glucose-6-phosphate 1-dehydrogenase: zwf.
  alpha-D-Glucose 6-phosphate <=> beta-D-Fructose 6-phosphate (R02740, EC 5.3.1.9). Catalysed by transaldolase / glucose-6-phosphate isomerase: BRAD3257_2497.
  alpha-D-Glucose 6-phosphate <=> D-Fructose 6-phosphate (R13199, EC 5.3.1.9). Catalysed by transaldolase / glucose-6-phosphate isomerase: BRAD3257_2497.
  D-Glucose 1-phosphate <=> D-Glucose 6-phosphate (R08639, EC 5.4.2.2). Catalysed by phosphoglucomutase: pgm; phosphomannomutase / phosphoglucomutase: BRAD3257_8559.
  D-Glucose 6-phosphate <=> D-Glucose. ATP + D-Glucose <=> ADP + D-Glucose 6-phosphate (R00299, EC 2.7.1.2). Catalysed by glucokinase: glk (BRAD3257_4469).
  D-Glucono-1,5-lactone <=> D-Gluconic acid. D-Glucono-1,5-lactone + H2O <=> D-Gluconic acid (R01519, EC 3.1.1.17). Catalysed by gluconolactonase: BRAD3257_2554, BRAD3257_2796, BRAD3257_5744, BRAD3257_5890, BRAD3257_5897, BRAD3257_6043.
  D-Gluconic acid <=> 6-Phospho-D-gluconate. ATP + D-Gluconic acid <=> ADP + 6-Phospho-D-gluconate (R01737, EC 2.7.1.12). Catalysed by gluconokinase: gntK (BRAD3257_2493).
  D-Glucose <=> D-Glucono-1,5-lactone. D-Glucose + Ubiquinone <=> D-Glucono-1,5-lactone + Ubiquinol (R06620, EC 1.1.5.2). Catalysed by quinoprotein glucose dehydrogenase: BRAD3257_3338.
  D-Glucose 6-phosphate <=> D-Fructose 6-phosphate (R00771, EC 5.3.1.9). Catalysed by transaldolase / glucose-6-phosphate isomerase: BRAD3257_2497.
  D-Glucose 6-phosphate <=> 1D-myo-Inositol 3-phosphate (R07324, EC 5.5.1.4). Catalysed by myo-inositol-1-phosphate synthase: ino (BRAD3257_5340).
  1D-myo-Inositol 3-phosphate <=> myo-Inositol. 1D-myo-Inositol 3-phosphate + H2O <=> myo-Inositol + Orthophosphate (R01187, EC 3.1.3.25). Catalysed by myo-inositol-1(or 4)-monophosphatase: BRAD3257_1122, suhB (BRAD3257_8118).
  Starch <=> D-Glucose 1-phosphate. Starch + Orthophosphate <=> Amylose + D-Glucose 1-phosphate (R02111, EC 2.4.1.1). Catalysed by glycogen phosphorylase: glgP (BRAD3257_0755); 4-alpha-glucanotransferase: BRAD3257_2490.
  Starch <=> Maltose + Dextrin. Starch <=> Dextrin + Maltose (R02112, EC 3.2.1.1). Catalysed by maltose alpha-D-glucosyltransferase / alpha-amylase: BRAD3257_2488, BRAD3257_8830.
  Maltodextrin <=> Maltose. Maltodextrin + H2O <=> Maltose (R11262, EC 3.2.1.1). Catalysed by maltose alpha-D-glucosyltransferase / alpha-amylase: BRAD3257_2488, BRAD3257_8830.
  L-Homoserine <=> O-Succinyl-L-homoserine. Succinyl-CoA + L-Homoserine <=> CoA + O-Succinyl-L-homoserine (R01777, EC 2.3.1.46). Catalysed by homoserine O-acetyltransferase/O-succinyltransferase: metX (BRAD3257_0914), BRAD3257_1828, BRAD3257_2580, BRAD3257_8286; homoserine O-succinyltransferase/O-acetyltransferase: BRAD3257_0536.
  Succinate <=> Succinyl-CoA. ATP + Succinate + CoA <=> ADP + Orthophosphate + Succinyl-CoA (R00405, EC 6.2.1.5). Catalysed by succinyl-CoA synthetase alpha subunit: sucD (BRAD3257_0393); succinyl-CoA synthetase beta subunit: sucC (BRAD3257_0391).
  Succinate <=> Fumarate. Quinone + Succinate <=> Hydroquinone + Fumarate (R02164, EC 1.3.5.1). Catalysed by succinate dehydrogenase flavoprotein subunit: sdhA (BRAD3257_0330); succinate dehydrogenase iron-sulfur subunit: sdhB (BRAD3257_0329), sdhB (BRAD3257_6320); succinate dehydrogenase cytochrome b subunit: sdhC (BRAD3257_0332); succinate dehydrogenase membrane anchor subunit: BRAD3257_0331.
  L-Threonine <=> Glycine. L-Threonine <=> Glycine + Acetaldehyde (R00751, EC 4.1.2.48). Catalysed by threonine aldolase: ltaA (BRAD3257_3401).
  L-Threonine <=> 2-Oxobutanoate. L-Threonine <=> 2-Oxobutanoate + Ammonia (R00996, EC 4.3.1.19). Catalysed by threonine dehydratase: tdcB, BRAD3257_4316.
  Penicillin <=> Penicilloic acid. Penicillin + H2O <=> Penicilloic acid (R06363, EC 3.5.2.6). Catalysed by beta-lactamase class A: bla (BRAD3257_4750), BRAD3257_8790.
  Fe-coproporphyrin III <=> Coproporphyrin III. Fe-coproporphyrin III + 2 H+ <=> Coproporphyrin III + Fe2+ (R11329, EC 4.99.1.9). Catalysed by protoporphyrin/coproporphyrin ferrochelatase: hemH.
  Aminofructose 6-phosphate <=> Iminoerythrose 4-phosphate. Aminofructose 6-phosphate + D-Ribose 5-phosphate <=> Iminoerythrose 4-phosphate + Sedoheptulose 7-phosphate (R06590, EC 2.2.1.1). Catalysed by transketolase: BRAD3257_2399, BRAD3257_5626, BRAD3257_5627, tklB, cbbT.
  AMP <=> ADP. ATP + AMP <=> 2 ADP (R00127, EC 2.7.4.3). Catalysed by adenylate kinase: adk (BRAD3257_3712).
  IMP <=> 1-(5'-Phosphoribosyl)-5-formamido-4-imidazolecarboxamide. IMP + H2O <=> 1-(5'-Phosphoribosyl)-5-formamido-4-imidazolecarboxamide (R01127, EC 3.5.4.10). Catalysed by phosphoribosylaminoimidazolecarboxamide formyltransferase / IMP cyclohydrolase: purH (BRAD3257_0262).
  IMP <=> Xanthosine 5'-phosphate. IMP + NAD+ + H2O <=> Xanthosine 5'-phosphate + NADH + H+ (R01130, EC 1.1.1.205). Catalysed by IMP dehydrogenase: guaB (BRAD3257_5077).
  Xanthosine 5'-phosphate <=> Xanthine. Xanthosine 5'-phosphate + Diphosphate <=> Xanthine + 5-Phospho-alpha-D-ribose 1-diphosphate (R02142, EC 2.4.2.22). Catalysed by xanthine phosphoribosyltransferase: gpt (BRAD3257_3497).
  Xanthosine 5'-phosphate <=> Xanthosine. Xanthosine 5'-phosphate + H2O <=> Xanthosine + Orthophosphate (R02719, EC 3.1.3.5). Catalysed by 5'-nucleotidase: BRAD3257_6363; 5'/3'-nucleotidase: surE (BRAD3257_4306).
  Sulfate <=> Adenylyl sulfate. ATP + Sulfate <=> Diphosphate + Adenylyl sulfate (R00529, EC 2.7.7.4). Catalysed by bifunctional enzyme CysN/CysC: BRAD3257_8162; sulfate adenylyltransferase subunit 2: cysD (BRAD3257_8161).
  N-Acetylornithine <=> L-Ornithine. N-Acetylornithine + H2O <=> Acetate + L-Ornithine (R00669, EC 3.5.1.16). Catalysed by acetylornithine deacetylase: BRAD3257_3645, BRAD3257_4847.
  Ethanol <=> Acetaldehyde. Ethanol + NAD+ <=> Acetaldehyde + NADH + H+ (R00754, EC 1.1.1.1). Catalysed by S-(hydroxymethyl)glutathione dehydrogenase / alcohol dehydrogenase: frmA (BRAD3257_2932), frmA (BRAD3257_8308), BRAD3257_8514; alcohol dehydrogenase, propanol-preferring: BRAD3257_1794, adhA (BRAD3257_3060), BRAD3257_4911, BRAD3257_5924.
  5-Phosphoribosylamine <=> 5-Phospho-alpha-D-ribose 1-diphosphate. 5-Phosphoribosylamine + Diphosphate + L-Glutamate <=> L-Glutamine + 5-Phospho-alpha-D-ribose 1-diphosphate + H2O (R01072, EC 2.4.2.14). Catalysed by amidophosphoribosyltransferase: purF (BRAD3257_4965).
  L-Leucine <=> 4-Methyl-2-oxopentanoate. L-Leucine + 2-Oxoglutarate <=> 4-Methyl-2-oxopentanoate + L-Glutamate (R01090, EC 2.6.1.42). Catalysed by branched-chain amino acid aminotransferase: BRAD3257_0546, ilvE.
  Butanoyl-CoA <=> Crotonoyl-CoA. Butanoyl-CoA + FAD <=> FADH2 + Crotonoyl-CoA (R01175, EC 1.3.8.1, 1.3.8.7). Catalysed by butyryl-CoA dehydrogenase: mmgC (BRAD3257_5061); acyl-CoA dehydrogenase: BRAD3257_0636, BRAD3257_0675, BRAD3257_1369, BRAD3257_1396, BRAD3257_2468, BRAD3257_3643, BRAD3257_5055, BRAD3257_5177, BRAD3257_5718, BRAD3257_5756, BRAD3257_5763, BRAD3257_6835, fadE (BRAD3257_7390), BRAD3257_7470, BRAD3257_7613, BRAD3257_8749, acd (BRAD3257_8773).
  Phenyllactate <=> Phenylpyruvate. Phenyllactate + NAD+ <=> Phenylpyruvate + NADH + H+ (R01370, EC 1.1.1.237). Catalysed by hydroxycarboxylate dehydrogenase B: ybiC (BRAD3257_5784).
  Phenyllactate <=> Phenylpyruvate. Phenyllactate + NADP+ <=> Phenylpyruvate + NADPH + H+ (R01371, EC 1.1.1.237). Catalysed by hydroxycarboxylate dehydrogenase B: ybiC.
  alpha-D-Glucose <=> beta-D-Glucose (R01602, EC 5.1.3.3). Catalysed by aldose 1-epimerase: mro (BRAD3257_5482).
  beta-D-Glucose <=> beta-D-Glucose 6-phosphate. ATP + beta-D-Glucose <=> ADP + beta-D-Glucose 6-phosphate (R01600, EC 2.7.1.2). Catalysed by glucokinase: glk.
  Apo-[acyl-carrier protein] <=> Acyl-carrier protein. CoA + Apo-[acyl-carrier protein] <=> Adenosine 3',5'-bisphosphate + Acyl-carrier protein (R01625, EC 2.7.8.7). Catalysed by holo-[acyl-carrier protein] synthase: acpS (BRAD3257_1912), acpS (BRAD3257_3988).
  alpha-D-Glucose <=> alpha-D-Glucose 6-phosphate. ATP + alpha-D-Glucose <=> ADP + alpha-D-Glucose 6-phosphate (R01786, EC 2.7.1.2). Catalysed by glucokinase: glk.
  (S)-3-Hydroxybutanoyl-CoA <=> Acetoacetyl-CoA. (S)-3-Hydroxybutanoyl-CoA + NAD+ <=> Acetoacetyl-CoA + NADH + H+ (R01975, EC 1.1.1.35). Catalysed by 3-hydroxyacyl-CoA dehydrogenase / enoyl-CoA hydratase / 3-hydroxybutyryl-CoA epimerase: fadB (BRAD3257_0767), BRAD3257_6631.
  N-Acetylornithine <=> N-Acetyl-L-glutamate 5-semialdehyde. N-Acetylornithine + 2-Oxoglutarate <=> N-Acetyl-L-glutamate 5-semialdehyde + L-Glutamate (R02283, EC 2.6.1.11). Catalysed by acetylornithine/N-succinyldiaminopimelate aminotransferase: argD (BRAD3257_4436), argD (BRAD3257_8628).
  Prunasin <=> Mandelonitrile. Prunasin + H2O <=> Mandelonitrile + D-Glucose (R02558, EC 3.2.1.21). Catalysed by beta-glucosidase: bglA.
  Long-chain alcohol <=> Wax ester. Long-chain acyl-CoA + Long-chain alcohol <=> CoA + Wax ester (R13459, EC 2.3.1.75). Catalysed by wax synthase / diacylglycerol O-acyltransferase: BRAD3257_5829.
  Prunasin <=> Amygdalin. Prunasin + D-Glucose <=> Amygdalin + H2O (R02985, EC 3.2.1.21). Catalysed by beta-glucosidase: bglA.
  (S)-3-Hydroxybutanoyl-CoA <=> Crotonoyl-CoA. (S)-3-Hydroxybutanoyl-CoA <=> Crotonoyl-CoA + H2O (R03026, EC 4.2.1.150, 4.2.1.17). Catalysed by enoyl-CoA hydratase: fadB (BRAD3257_5673); short-chain-enoyl-CoA hydratase: BRAD3257_5104; 3-hydroxyacyl-CoA dehydrogenase / enoyl-CoA hydratase / 3-hydroxybutyryl-CoA epimerase: fadB, BRAD3257_6631.
  (S)-2-Methylbutanoyl-CoA <=> 2-Methylbut-2-enoyl-CoA. (S)-2-Methylbutanoyl-CoA + Acceptor <=> 2-Methylbut-2-enoyl-CoA + Reduced acceptor (R03172, EC 1.3.8.1, 1.3.8.7). Catalysed by butyryl-CoA dehydrogenase: mmgC; acyl-CoA dehydrogenase: BRAD3257_0636, BRAD3257_0675, BRAD3257_1369, BRAD3257_1396, BRAD3257_2468, BRAD3257_3643, BRAD3257_5055, BRAD3257_5177, BRAD3257_5718, BRAD3257_5756, BRAD3257_5763, BRAD3257_6835, fadE, BRAD3257_7470, BRAD3257_7613, BRAD3257_8749, acd.
  Links (S)-2-Methylbutanoyl-CoA and CoA. (S)-2-Methylbutanoyl-CoA + Enzyme N6-(dihydrolipoyl)lysine <=> CoA + [Dihydrolipoyllysine-residue (2-methylpropanoyl)transferase] S-(2-methylbutanoyl)dihydrolipoyllysine (R03174, EC 2.3.1.168). Catalysed by 2-oxoisovalerate dehydrogenase E2 component (dihydrolipoyl transacylase): bkdB (BRAD3257_2375).
  (R)-3-(4-Hydroxyphenyl)lactate <=> 3-(4-Hydroxyphenyl)pyruvate. (R)-3-(4-Hydroxyphenyl)lactate + NAD+ <=> 3-(4-Hydroxyphenyl)pyruvate + NADH + H+ (R03337, EC 1.1.1.237). Catalysed by hydroxycarboxylate dehydrogenase B: ybiC.
  (R)-3-(4-Hydroxyphenyl)lactate <=> 3-(4-Hydroxyphenyl)pyruvate. (R)-3-(4-Hydroxyphenyl)lactate + NADP+ <=> 3-(4-Hydroxyphenyl)pyruvate + NADPH + H+ (R03339, EC 1.1.1.237). Catalysed by hydroxycarboxylate dehydrogenase B: ybiC.
  5-Phosphoribosylamine <=> 5'-Phosphoribosylglycinamide. ATP + 5-Phosphoribosylamine + Glycine <=> ADP + Orthophosphate + 5'-Phosphoribosylglycinamide (R04144, EC 6.3.4.13). Catalysed by phosphoribosylamine---glycine ligase: purD (BRAD3257_1143).
  5'-Phosphoribosylglycinamide <=> 5'-Phosphoribosyl-N-formylglycinamide. 10-Formyltetrahydrofolate + 5'-Phosphoribosylglycinamide <=> Tetrahydrofolate + 5'-Phosphoribosyl-N-formylglycinamide (R04325, EC 2.1.2.2). Catalysed by phosphoribosylglycinamide formyltransferase 1: purN (BRAD3257_4885).
  5'-Phosphoribosyl-N-formylglycinamide <=> 2-(Formamido)-N1-(5'-phosphoribosyl)acetamidine. ATP + 5'-Phosphoribosyl-N-formylglycinamide + L-Glutamine + H2O <=> ADP + Orthophosphate + 2-(Formamido)-N1-(5'-phosphoribosyl)acetamidine + L-Glutamate (R04463, EC 6.3.5.3). Catalysed by phosphoribosylformylglycinamidine synthase subunit PurS: BRAD3257_3381; phosphoribosylformylglycinamidine synthase subunit PurQ / glutaminase: purQ; phosphoribosylformylglycinamidine synthase subunit PurL: purL (BRAD3257_3387).
  2-(Formamido)-N1-(5'-phosphoribosyl)acetamidine <=> Aminoimidazole ribotide. ATP + 2-(Formamido)-N1-(5'-phosphoribosyl)acetamidine <=> ADP + Orthophosphate + Aminoimidazole ribotide (R04208, EC 6.3.3.1). Catalysed by phosphoribosylformylglycinamidine cyclo-ligase: purM (BRAD3257_4886).
  Aminoimidazole ribotide <=> 5-Carboxyamino-1-(5-phospho-D-ribosyl)imidazole. ATP + Aminoimidazole ribotide + HCO3- <=> ADP + Orthophosphate + 5-Carboxyamino-1-(5-phospho-D-ribosyl)imidazole (R07404, EC 6.3.4.18). Catalysed by 5-(carboxyamino)imidazole ribonucleotide synthase: purK (BRAD3257_7998).
  5-Carboxyamino-1-(5-phospho-D-ribosyl)imidazole <=> 1-(5-Phospho-D-ribosyl)-5-amino-4-imidazolecarboxylate (R07405, EC 5.4.99.18). Catalysed by 5-(carboxyamino)imidazole ribonucleotide mutase: purE (BRAD3257_7997).
  1-(5-Phospho-D-ribosyl)-5-amino-4-imidazolecarboxylate <=> 1-(5'-Phosphoribosyl)-5-amino-4-(N-succinocarboxamide)-imidazole. ATP + 1-(5-Phospho-D-ribosyl)-5-amino-4-imidazolecarboxylate + L-Aspartate <=> ADP + Orthophosphate + 1-(5'-Phosphoribosyl)-5-amino-4-(N-succinocarboxamide)-imidazole (R04591, EC 6.3.2.6). Catalysed by phosphoribosylaminoimidazole-succinocarboxamide synthase: purC (BRAD3257_0017), purC (BRAD3257_3380).
  1-(5'-Phosphoribosyl)-5-amino-4-(N-succinocarboxamide)-imidazole <=> 1-(5'-Phosphoribosyl)-5-amino-4-imidazolecarboxamide. 1-(5'-Phosphoribosyl)-5-amino-4-(N-succinocarboxamide)-imidazole <=> Fumarate + 1-(5'-Phosphoribosyl)-5-amino-4-imidazolecarboxamide (R04559, EC 4.3.2.2). Catalysed by adenylosuccinate lyase: purB (BRAD3257_3411).
  1-(5'-Phosphoribosyl)-5-amino-4-imidazolecarboxamide <=> 1-(5'-Phosphoribosyl)-5-formamido-4-imidazolecarboxamide. 10-Formyltetrahydrofolate + 1-(5'-Phosphoribosyl)-5-amino-4-imidazolecarboxamide <=> Tetrahydrofolate + 1-(5'-Phosphoribosyl)-5-formamido-4-imidazolecarboxamide (R04560, EC 2.1.2.3). Catalysed by phosphoribosylaminoimidazolecarboxamide formyltransferase / IMP cyclohydrolase: purH.
  (2S,3S)-3-Hydroxy-2-methylbutanoyl-CoA <=> 2-Methylacetoacetyl-CoA. (2S,3S)-3-Hydroxy-2-methylbutanoyl-CoA + NAD+ <=> 2-Methylacetoacetyl-CoA + NADH + H+ (R04203, EC 1.1.1.35). Catalysed by 3-hydroxyacyl-CoA dehydrogenase / enoyl-CoA hydratase / 3-hydroxybutyryl-CoA epimerase: fadB, BRAD3257_6631.
  (2S,3S)-3-Hydroxy-2-methylbutanoyl-CoA <=> 2-Methylbut-2-enoyl-CoA. (2S,3S)-3-Hydroxy-2-methylbutanoyl-CoA <=> 2-Methylbut-2-enoyl-CoA + H2O (R04204, EC 4.2.1.17). Catalysed by enoyl-CoA hydratase: fadB; 3-hydroxyacyl-CoA dehydrogenase / enoyl-CoA hydratase / 3-hydroxybutyryl-CoA epimerase: fadB, BRAD3257_6631.
  2-Octaprenyl-6-methoxy-1,4-benzoquinone <=> 2-Octaprenyl-3-methyl-6-methoxy-1,4-benzoquinone. 2-Octaprenyl-6-methoxy-1,4-benzoquinone + S-Adenosyl-L-methionine <=> 2-Octaprenyl-3-methyl-6-methoxy-1,4-benzoquinone + S-Adenosyl-L-homocysteine (R04990). Catalysed by demethylmenaquinone methyltransferase / 2-methoxy-6-polyprenyl-1,4-benzoquinol methylase: ubiE.
  Ethanol <=> Acetaldehyde. Ethanol + 2 Ferricytochrome c <=> 2 Ferrocytochrome c + Acetaldehyde + 2 H+ (R05198, EC 1.1.2.8). Catalysed by alcohol dehydrogenase (cytochrome c): BRAD3257_2926, qedA (BRAD3257_2940).
  2-Octaprenyl-3-methyl-5-hydroxy-6-methoxy-1,4-benzoquinone <=> Ubiquinone-8. 2-Octaprenyl-3-methyl-5-hydroxy-6-methoxy-1,4-benzoquinone + S-Adenosyl-L-methionine <=> Ubiquinone-8 + S-Adenosyl-L-homocysteine (R05614, EC 2.1.1.64). Catalysed by 2-polyprenyl-6-hydroxyphenyl methylase / 3-demethylubiquinone-9 3-methyltransferase: ubiG.
  Diplopterol <=> Squalene. Squalene + H2O <=> Diplopterol (R07323, EC 4.2.1.129). Catalysed by squalene-hopene/tetraprenyl-beta-curcumene cyclase: shc (BRAD3257_5706).
  dTDP-6-deoxy-beta-L-talose <=> dTDP-L-rhamnose (R10279, EC 5.1.3.25). Catalysed by dTDP-L-rhamnose 4-epimerase: BRAD3257_5347.
  Bilirubin <=> Biliverdin. Bilirubin + Oxidised coenzyme F420-(gamma-Glu)n <=> Biliverdin + Reduced coenzyme F420-(gamma-Glu)n (R12481, EC 1.3.98.-). Catalysed by F420H(2)-dependent biliverdin reductase: BRAD3257_1781.
  UDP-glucose <=> D-Glucose 1-phosphate. UTP + D-Glucose 1-phosphate <=> Diphosphate + UDP-glucose (R00289, EC 2.7.7.9). Catalysed by UTP--glucose-1-phosphate uridylyltransferase: exoN (BRAD3257_8135).
  D-Fructose <=> D-Fructose 6-phosphate. ATP + D-Fructose <=> ADP + D-Fructose 6-phosphate (R00760, EC 2.7.1.4). Catalysed by fructokinase: BRAD3257_5464.
  Sucrose <=> D-Fructose. Sucrose + H2O <=> D-Fructose + D-Glucose (R00801, EC 3.2.1.20). Catalysed by alpha-glucosidase: BRAD3257_3853, BRAD3257_6307, aglA (BRAD3257_8831).
  UDP-glucose <=> alpha,alpha'-Trehalose 6-phosphate. UDP-glucose + alpha-D-Glucose 6-phosphate <=> UDP + alpha,alpha'-Trehalose 6-phosphate (R02737, EC 2.4.1.15). Catalysed by trehalose 6-phosphate synthase: otsA (BRAD3257_0513).
  alpha,alpha'-Trehalose 6-phosphate <=> alpha,alpha-Trehalose. alpha,alpha'-Trehalose 6-phosphate + H2O <=> alpha,alpha-Trehalose + Orthophosphate (R02778, EC 3.1.3.12). Catalysed by trehalose 6-phosphate phosphatase: otsB (BRAD3257_0512).
  (S)-3-Methyl-2-oxopentanoic acid + Enzyme N6-(lipoyl)lysine <=> [Dihydrolipoyllysine-residue (2-methylpropanoyl)transferase] S-(2-methylbutanoyl)dihydrolipoyllysine + CO2 (R04225, EC 1.2.4.4). Catalysed by 2-oxoisovalerate dehydrogenase E1 component subunit alpha: bkdA (BRAD3257_2377); 2-oxoisovalerate dehydrogenase E1 component subunit beta: bkdA (BRAD3257_2376).
  Prephytoene diphosphate <=> all-trans-Phytoene + Diphosphate (R07270, EC 2.5.1.32). Catalysed by 15-cis-phytoene synthase: BRAD3257_4315.
  Enzyme N6-(dihydrolipoyl)lysine + NAD+ <=> Enzyme N6-(lipoyl)lysine + NADH + H+ (R07618, EC 1.8.1.4). Catalysed by dihydrolipoyl dehydrogenase: lpd, lpdV, lpdA.

[Other genes on the map]
  hss (BRAD3257_0996): homospermidine synthase [K00808; EC 2.5.1.44]
  ppdK (BRAD3257_6508): Pyruvate, phosphate dikinase [K01006; EC 2.7.9.1]
  plsX (BRAD3257_4031): Phosphate acyltransferase [K03621; EC 2.3.1.274]

[Modules complete in this genome]
  Valine/isoleucine biosynthesis, pyruvate => valine / 2-oxobutanoate => isoleucine (M00019)
  Cysteine biosynthesis, serine => cysteine (M00021)
  Shikimate pathway, phosphoenolpyruvate + erythrose-4P => chorismate (M00022)
  Tryptophan biosynthesis, chorismate => tryptophan (M00023)
  Histidine biosynthesis, PRPP => histidine (M00026)
  Glyoxylate cycle (M00012)
  Pantothenate biosynthesis, valine/L-aspartate => pantothenate (M00119)
  Threonine biosynthesis, aspartate => homoserine => threonine (M00018)
  Trehalose biosynthesis, D-glucose-1P => trehalose (M00565)
  Leucine biosynthesis, 2-oxoisovalerate => 2-oxoisocaproate (M00432)
  dTDP-L-Rha biosynthesis, Glc-1P => dTDP-L-Rha (M00793)

[Related pathways]
  Glycolysis / Gluconeogenesis; Citrate cycle (TCA cycle); Pentose phosphate pathway; Ascorbate and aldarate metabolism; Mycolic acid biosynthesis; Ubiquinone and other terpenoid-quinone biosynthesis; Arginine biosynthesis; Purine metabolism; Alanine, aspartate and glutamate metabolism; Glycine, serine and threonine metabolism; Monobactam biosynthesis; Cysteine and methionine metabolism; Valine, leucine and isoleucine degradation; Valine, leucine and isoleucine biosynthesis; Lysine biosynthesis; Carbapenem biosynthesis; Histidine metabolism; Tryptophan metabolism; Phenylalanine, tyrosine and tryptophan biosynthesis; Novobiocin biosynthesis; Phenazine biosynthesis; Phosphonate and phosphinate metabolism; Cyanoamino acid metabolism; Starch and sucrose metabolism; Streptomycin biosynthesis; Polyketide sugar unit biosynthesis; Acarbose and validamycin biosynthesis; Glycerophospholipid metabolism; Glyoxylate and dicarboxylate metabolism; Butanoate metabolism; Riboflavin metabolism; Pantothenate and CoA biosynthesis; Porphyrin metabolism; Terpenoid backbone biosynthesis; Carotenoid biosynthesis; Sesquiterpenoid and triterpenoid biosynthesis; Biosynthesis of various antibiotics; Biosynthesis of various plant secondary metabolites
